S43_minglc_871_04-11-2021 (andreas-wagner-uzh/community-assembly-2022): Chloroalkane and chloroalkene degradation
Organism: an organism or community that the file does not name
3 reactions.
The model file names no subsystems; reactions are grouped by the subsystem or pathway that their identifiers have in BiGG, VMH, KEGG or MetaCyc, so a group may be only a fragment of its pathway.

- NAD + CoA + Ethylene oxide → NADH + Acetyl-CoA + H+ in the cytosol. rxn03653, no gene assigned.
- H2O + Ethylene oxide → 1,2-Ethanediol in the cytosol. ethylene oxide hydrolase, no gene assigned.
- H2O + 2 Formaldehyde ⇌ for + meoh in the cytosol. Formaldehyde:formaldehyde oxidoreductase, no gene assigned.